Fructose and mannose metabolism in Escherichia coli 174900
Subsystem of AGORA2 Escherichia coli 174900, a genome-scale metabolic model of Escherichia coli 174900, version 2.01. It holds 28 reactions and 50 genes.

reaction | equation | compartment | EC | gene rule | PMID
alpha-D-mannosyl-3-phosphoglycerate phosphohydrolase | 2-(alpha-D-Mannosyl)-3-phosphoglycerate + H2O <-> H+ + 2(alpha-D-Mannosyl)-D-glycerate + phosphate | cytosol | - | WP_000213425.1 | -
ATP:erythritol 4-phosphotransferase | ATP + Erythritol <-> ADP + D-Erythritol 4-phosphate | cytosol | - | WP_000136788.1 or EC174900_RS22490 | -
Fructose-2, 6-Bisphosphate 2-Phosphatase | beta-D-fructofuranose 2,6-bisphosphate(4-) + H2O -> D-Fructose 6-phosphate + phosphate | cytosol | 3.1.3.46 | EC174900_RS03895 | -
ADP:D-fructose-6-phosphate 1-phosphotransferase | ADP + D-Fructose 6-phosphate <-> AMP + D-Fructose 1,6-bisphosphate + H+ | cytosol | - | EC174900_RS24590 or WP_000621656.1 or WP_001300603.1 or EC174900_RS21565 or WP_000350265.1 | -
mannitol-1-phosphate 5-dehydrogenase | D-Mannitol 1-phosphate + NAD+ <-> D-Fructose 6-phosphate + H+ + NADH | cytosol | 1.1.1.17 | (WP_000645424.1 or EC174900_RS20750) or (EC174900_RS20750 or WP_000645424.1) | -
Mannose-6-Phosphate Isomerase | D-Mannose 6-phosphate <-> D-Fructose 6-phosphate | cytosol | 5.3.1.8 | EC174900_RS12495 or EC174900_RS10105 or WP_001170690.1 | -
sorbitol-6-phosphate dehydrogenase | NAD+ + D-Sorbitol 6-phosphate <-> D-Fructose 6-phosphate + H+ + NADH | cytosol | 1.1.1.140 | EC174900_RS15910 or EC174900_RS15910 | -
L-fucose isomerase | L-fucose <-> L-fuculose | cytosol | 5.3.1.25 | WP_000724149.1 or EC174900_RS16435 | -
L-fuculokinase | ATP + L-fuculose -> ADP + L-Fuculose 1-phosphate + H+ | cytosol | 2.7.1.51 | (EC174900_RS16440 or WP_000808376.1) or WP_001171662.1 | -
L-fuculose 1-phosphate aldolase | L-Fuculose 1-phosphate <-> Dihydroxyacetone phosphate + (S)-lactaldehyde | cytosol | 4.1.2.17 | EC174900_RS16425 or EC174900_RS18330 | -
D-Fructose 1-Phosphate D-Glyceraldehyde-3-Phosphate-Lyase | D-Fructose 1-phosphate <-> Dihydroxyacetone phosphate + D-Glyceraldehyde | cytosol | 4.1.2.13 | EC174900_RS17215 or EC174900_RS17220 | -
Rhamnulose-1-phosphate aldolase | L-Rhamnulose 1-phosphate <-> Dihydroxyacetone phosphate + (S)-lactaldehyde | cytosol | 4.1.2.19 | WP_001179764.1 or EC174900_RS22360 | -
Triokinase | ATP + D-Glyceraldehyde -> ADP + Glyceraldehyde 3-phosphate + H+ | cytosol | 2.7.1.28 | WP_000706355.1 or EC174900_RS04060 or WP_001299416.1 | -
Fucokinase | ATP + L-fucose -> ADP + L-Fucose 1-phosphate + H+ | cytosol | 2.7.1.52 | EC174900_RS13110 or WP_000091263.1 | -
Hexokinase (D-Mannose:ATP) | ATP + D-Mannose -> ADP + H+ + D-Mannose 6-phosphate | cytosol | 2.7.1.1, 2.7.1.7 | - | -
Phosphomannomutase | D-Mannose 1-phosphate <-> D-Mannose 6-phosphate | cytosol | 5.4.2.8 | EC174900_RS12490 | -
Mannose-1-Phosphate Guanylyltransferase (GDP) | GDP + H+ + D-Mannose 1-phosphate -> GDP-alpha-D-mannose(2-) + phosphate | cytosol | 2.7.7.22 | EC174900_RS12495 or EC174900_RS12495 | -
GDP-D-Mannose Dehydratase | GDP-alpha-D-mannose(2-) -> GDP-4-dehydro-6-deoxy-alpha-D-mannose(2-) + H2O | cytosol | 4.2.1.47 | WP_000048190.1 or EC174900_RS12515 | -
GDP-L-Fucose Synthase | GDP-4-dehydro-6-deoxy-alpha-D-mannose(2-) + H+ + NADPH -> GDP-L-fucose(2-) + NADP+ | cytosol | 1.1.1.271 | EC174900_RS12510 | -
Alpha-galactosidase (EC 3.2.1.22) | H2O + mannotriose (beta-1,4) <-> D-Galactose + Melibiose | cytosol | 3.2.1.22 | EC174900_RS23670 | -
mannitol 1 phosphatase | H2O + D-Mannitol 1-phosphate -> D-Mannitol + phosphate | cytosol | - | EC174900_RS06445 | -
L-rhamnose isomerase | L-Rhamnose <-> L-Rhamnulose | cytosol | 5.3.1.14 | (WP_001325794.1 or EC174900_RS22365) or (WP_001325794.1 or EC174900_RS22365) | -
rhamnulokinase | ATP + L-Rhamnulose -> ADP + H+ + L-Rhamnulose 1-phosphate | cytosol | 2.7.1.5 | EC174900_RS22370 or WP_000144056.1 | -
salicylaldehyde:NAD+ oxidoreductase | H2O + NAD+ + Salicylaldehyde <-> 2 H+ + NADH + Salicylic acid, o-Hydroxybenzoic acid | cytosol | - | WP_000799956.1 or EC174900_RS19845 or WP_001289165.1 | -
L-sorbose 1-phosphate reductase | NADPH + L-Sorbose 1-phosphate <-> NADP+ + D-Sorbitol 6-phosphate | cytosol | 1.1.1.- | WP_000853221.1 | -
xylose isomerase | D-glucose <-> D-Fructose | cytosol | 5.3.1.5 | (EC174900_RS20565 or WP_001149581.1) or (WP_000790010.1 or EC174900_RS23100) | -
Hexokinase (D-Fructose:ATP) | ATP + D-Fructose -> ADP + D-Fructose 6-phosphate + H+ | cytosol | 2.7.1.1, 2.7.1.4 | - | -
Ketohexokinase | ATP + D-Fructose -> ADP + D-Fructose 1-phosphate + H+ | cytosol | 2.7.1.3 | EC174900_RS19115 | -